Pantothenate and CoA biosynthesis in an organism or community that the file does not name
Subsystem of bin_7_acI-B2 (celawson87/reverseEcology), a genome-scale metabolic model of an organism or community that the file does not name. It holds 7 reactions and 6 genes.
The model file names no subsystems; reactions are grouped by the subsystem or pathway that their identifiers have in BiGG, VMH, KEGG or MetaCyc, so a group may be only a fragment of its pathway.

- 2,3-Dihydroxy-isovalerate => H2O + 3-Methyl-2-oxobutanoate in the cytosol. 2,3-Dihydroxy-3-methylbutanoate hydro-lyase (EC 4.2.1.9), encoded by bin_7_acI-B2_CDS_3068.
- ATP + PAN <=> ADP + 4-phosphopantothenate in the cytosol. ATP:pantothenate 4'-phosphotransferase (EC 2.7.1.33), encoded by bin_7_acI-B2_CDS_3387.
- CTP + L-Cysteine + 4-phosphopantothenate => PPi + CMP + (R)-4'-Phosphopantothenoyl-L-cysteine in the cytosol. phosphopantothenate-cysteine ligase (EC 6.3.2.5), encoded by bin_7_acI-B2_CDS_2643 or bin_7_acI-B2_CDS_2840.
- H+ + (R)-4'-Phosphopantothenoyl-L-cysteine => CO2 + Phosphopantetheine in the cytosol. N-[(R)-4'-Phosphopantothenoyl]-L-cysteine carboxy-lyase (EC 4.1.1.36), encoded by (bin_7_acI-B2_CDS_2643 or bin_7_acI-B2_CDS_2840) and (bin_7_acI-B2_CDS_2643 or bin_7_acI-B2_CDS_2840).
- ATP + Phosphopantetheine <=> PPi + Dephospho-CoA in the cytosol. ATP:pantetheine-4'-phosphate adenylyltransferase (EC 2.7.7.3), encoded by bin_7_acI-B2_CDS_3441.
- ATP + Dephospho-CoA => ADP + CoA in the cytosol. ATP:dephospho-CoA 3'-phosphotransferase (EC 2.7.1.24), encoded by bin_7_acI-B2_CDS_3651.
- ATP + L-Cysteine + 4-phosphopantothenate => PPi + AMP + (R)-4'-Phosphopantothenoyl-L-cysteine in the cytosol. 4 Phosphopantothenate L cysteine ligase (EC 6.3.2.5, 6.3.2.51), encoded by bin_7_acI-B2_CDS_2643 or bin_7_acI-B2_CDS_2840.